One subsystem of AGORA2 Salmonella enterica subsp enterica serovar Agona str 20 H 06, a genome-scale metabolic model of Salmonella enterica subsp enterica serovar Agona str 20 H 06, version 2.01: 22 reactions and 24 genes.

1. 2-oxodipate:lipoamide 2-oxidoreductase(decarboxylating and acceptor-succinylating)
   2-oxoadipate(2-) + CoA + NAD+ → CO2 + glutaryl-CoA(5-) + NADH  (cytosol)
   Genes: WP_000972961.1

2. Lysine biosynthesis AAA pathway 2/AcetylCoA to Lysine
   N2-Acetyl-L-aminoadipyl-delta-phosphate + NADPH → N2-Acetyl-L-aminoadipate semialdehyde + NADP+ + phosphate  (cytosol)
   Genes: WP_001289141.1 or WP_000799940.1 or SA20_RS14885

3. N2-(D-1-carboxylethyl)-L-lysine:NADP+ oxidoreductase (L-lysine-forming)
   H2O + Lysopine + NADP+ ⇌ H+ + L-lysine + NADPH + Pyruvate  (cytosol)
   Genes: SA20_RS20700 or WP_000412193.1

4. Lysine 2,3-aminomutase (EC 5.4.3.2)
   L-lysine ⇌ (3S)-3,6-Diaminohexanoate  (cytosol)
   Genes: SA20_RS14025

5. lysine decarboxylase, EC 4.1.1.18
   H+ + L-lysine → 1,5-Diaminopentane + CO2  (cytosol)
   Genes: (WP_001278580.1 or WP_000978690.1) or SA20_RS24715 or SA20_RS28045

6. Cadaverine aminotranferase
   1,5-Diaminopentane + 2-Oxoglutarate → L-glutamate + H2O + H+ + Piperideine  (cytosol)

7. 5-aminopentanoate:2-oxoglutarate aminotransferase, EC 2.6.1.48
   5-Aminopentanoate + 2-Oxoglutarate ⇌ L-glutamate + 5-Oxopentanoate  (cytosol)

8. succinyldiaminopimelate transaminase, EC 2.6.1.17
   2-Oxoglutarate + N-Succinyl-LL-2,6-diaminoheptanedioate ⇌ L-glutamate + N-Succinyl-2-L-amino-6-oxoheptanedioate  (cytosol)
   Genes: 1265614.3.3169_8.peg

9. glutarate-semialdehyde:NAD+ oxidoreductase, EC 1.2.1.20
   H2O + NAD+ + 5-Oxopentanoate ⇌ Glutarate + 2 H+ + NADH  (cytosol)

10. glutaryl-CoA synthetase, EC 6.2.1.6
   ATP + CoA + Glutarate → ADP + glutaryl-CoA(5-) + phosphate  (cytosol)

11. Piperideine dehydrogenase, EC 1.5.1
   2 H2O + NAD+ + Piperideine → 5-Aminopentanoate + H+ + NADH  (cytosol)

12. Lysine racemase
   L-lysine ⇌ D-lysine  (cytosol)
   Genes: SA20_RS25165 or SA20_RS08710

13. D-2,6-Diaminohexanoic acid 5,6-aminomutase
   D-lysine ⇌ 2,5-Diaminohexanoate  (cytosol)
   Genes: WP_000045270.1

14. 4-hydroxy-tetrahydrodipicolinate synthase
   L-Aspartate 4-semialdehyde + Pyruvate ⇌ 4-hydroxy-tetrahydrodipicolinate + H2O + H+  (cytosol)
   Genes: 1265614.3.2708.peg

15. 4-hydroxy-tetrahydrodipicolinate reductase
   4-hydroxy-tetrahydrodipicolinate + H+ + NADH ⇌ H2O + NAD+ + 2,3,4,5-Tetrahydrodipicolinate  (cytosol)
   Genes: 1265614.3.797.peg

16. tetrahydrodipicolinate succinylase, EC 2.3.1.117
   H2O + Succinyl-CoA + 2,3,4,5-Tetrahydrodipicolinate → CoA + N-Succinyl-2-L-amino-6-oxoheptanedioate  (cytosol)
   Genes: 1265614.3.4655.peg

17. N-acetyl-L,L-diaminopimelate deacetylase, EC 3.5.1.47
   H2O + N6-Acetyl-LL-2,6-diaminoheptanedioate ⇌ LL-2,6-Diaminoheptanedioate + Acetate  (cytosol)
   Genes: 1265614.3.4026_17.peg

18. diaminopimelate epimerase, EC 5.1.1.7
   LL-2,6-Diaminoheptanedioate ⇌ meso-2,6-Diaminoheptanedioate  (cytosol)
   Genes: WP_001160671.1 or SA20_RS25330

19. diaminopimelate decarboxylase, EC 4.1.1.20
   meso-2,6-Diaminoheptanedioate + H+ → CO2 + L-lysine  (cytosol)
   Genes: 1265614.3.4386_21.peg

20. HMR 6975, EC 2.1.1.43
   S-Adenosyl-L-methionine + Peptidyl-L-lysine → Protein N6-Methyl-L-Lysine + S-Adenosyl-L-homocysteine  (cytosol)
   Genes: SA20_RS15890

21. S-Adenosyl-L-Methionine:Cytochrome-C-L-Lysine N6-Methyltransferase, EC 2.1.1.43
   Protein N6-Methyl-L-Lysine + S-Adenosyl-L-methionine → Protein N6,N6-dimethyl-L-lysine + S-Adenosyl-L-homocysteine  (cytosol)
   Genes: SA20_RS15890

22. succinyl-diaminopimelate desuccinylase, EC 3.5.1.18
   H2O + N-Succinyl-LL-2,6-diaminoheptanedioate → LL-2,6-Diaminoheptanedioate + Succinate  (cytosol)
   Genes: 1265614.3.2714.peg

Subsystem: Lysine metabolism